One subsystem of AGORA2 Escherichia coli H730, a genome-scale metabolic model of Escherichia coli H730, version 2.01: 13 reactions and 13 genes.

1. adenylsuccinate lyase, EC 4.3.2.2
   N6-(1,2-Dicarboxyethyl)-AMP <-> AMP + Fumarate  (cytosol)
   Genes: (WP_000423742.1 or ESSG_RS16350) or (WP_000423742.1 or ESSG_RS16350)

2. adenylosuccinate lyase, EC 4.3.2.2
   (S)-2-[5-Amino-1-(5-phospho-D-ribosyl)imidazole-4-carboxamido]succinate <-> 5-Amino-1-(5-Phospho-D-ribosyl)imidazole-4-carboxamide + Fumarate  (cytosol)
   Genes: (ESSG_RS16350 or WP_000423742.1) or (ESSG_RS16350 or WP_000423742.1)

3. Phosphoribosylaminoimidazolecarboxamide Formyltransferase, EC 2.1.2.3
   10-Formyltetrahydrofolate + 5-Amino-1-(5-Phospho-D-ribosyl)imidazole-4-carboxamide <-> 5-Formamido-1-(5-phospho-D-ribosyl)imidazole-4-carboxamide + 5,6,7,8-Tetrahydrofolate  (cytosol)
   Genes: 656413.3.3105_12.peg

4. IMP Cyclohydrolase, EC 2.1.2.3, 3.5.4.10
   H2O + IMP <-> 5-Formamido-1-(5-phospho-D-ribosyl)imidazole-4-carboxamide  (cytosol)
   Genes: 656413.3.3105_12.peg

5. Glutamine Phosphoribosyldiphosphate Amidotransferase, EC 2.4.2.14
   L-glutamine + H2O + 5-Phospho-alpha-D-ribose 1-diphosphate -> L-glutamate + Diphosphate + 5-Phospho-beta-D-ribosylamine  (cytosol)
   Genes: 656413.3.3882.peg

6. phosphoribosylglycinamide synthetase, EC 6.3.4.13
   ATP + Glycine + 5-Phospho-beta-D-ribosylamine -> ADP + N1-(5-Phospho-D-ribosyl)glycinamide + H+ + phosphate  (cytosol)
   Genes: 656413.3.3104.peg

7. phosphoribosylglycinamide formyltransferase, irreversible, EC 2.1.2.2
   10-Formyltetrahydrofolate + N1-(5-Phospho-D-ribosyl)glycinamide -> N2-Formyl-N1-(5-phospho-D-ribosyl)glycinamide + H+ + 5,6,7,8-Tetrahydrofolate  (cytosol)
   Genes: 656413.3.3716_3.peg

8. Phosphoribosylformylglycinamidine Synthase, EC 6.3.5.3
   ATP + N2-Formyl-N1-(5-phospho-D-ribosyl)glycinamide + L-glutamine + H2O -> ADP + 2-(Formamido)-N1-(5-phospho-D-ribosyl)acetamidine + L-glutamate + H+ + phosphate  (cytosol)
   Genes: 656413.3.3632_5_6.peg or 656413.3.3632_5_6.peg

9. phosphoribosylaminoimidazole synthase, EC 6.3.3.1
   ATP + 2-(Formamido)-N1-(5-phospho-D-ribosyl)acetamidine -> ADP + 5-amino-1-(5-phospho-D-ribosyl)imidazole + 2 H+ + phosphate  (cytosol)
   Genes: 656413.3.3717_8.peg

10. Phosphoribosylaminoimidazole carboxylase, EC 4.1.1.21
   5-amino-1-(5-phospho-D-ribosyl)imidazole + ATP + Bicarbonate -> 5-amino-1-(5-phospho-D-ribosyl)imidazole-4-carboxylate + ADP + H+ + phosphate  (cytosol)
   Genes: 656413.3.892_15.peg

11. phosphoribosylaminoimidazolesuccinocarboxamide synthase, EC 6.3.2.6
   5-amino-1-(5-phospho-D-ribosyl)imidazole-4-carboxylate + L-aspartate + ATP -> (S)-2-[5-Amino-1-(5-phospho-D-ribosyl)imidazole-4-carboxamido]succinate + ADP + H+ + phosphate  (cytosol)
   Genes: 656413.3.3741_10.peg

12. GAR transformylase-T, EC 2.1.2.-
   ATP + Formate + N1-(5-Phospho-D-ribosyl)glycinamide -> ADP + N2-Formyl-N1-(5-phospho-D-ribosyl)glycinamide + H+ + phosphate  (cytosol)
   Genes: WP_000173484.1 or ESSG_RS03740

13. Insosine Kinase, EC 2.7.1.73
   ATP + Inosine -> ADP + H+ + IMP  (cytosol)
   Genes: ESSG_RS19915

Subsystem: Purine synthesis